AGORA2 Escherichia coli FDA506: Plant polysaccharide degradation
Organism: Escherichia coli FDA506
6 reactions and 5 genes.

- Apigenin 7-O-beta-D-glucoside + UDP-apiose ⇌ Apigenin 7-O-[beta-D-apiosyl-(1->2)-beta-D-glucoside] + H+ + UDP in the cytosol. UDP-apiose:apigenin 7-O-beta-D-glucoside 2-O-beta-D-apiofuranosyltransferase, encoded by BE93_RS20245.
- L-arabinose + ATP ⇌ ADP + beta-L-Arabinose 1-phosphate in the cytosol. ATP:L-arabinose 1-phosphotransferase, encoded by WP_000144081.1 or BE93_RS00655.
- H2O + Melibiose → D-Galactose + D-glucose in the cytosol. a-galactosidase (melibiose) (EC 3.2.1.22), encoded by BE93_RS23800.
- H2O + Stachyose ⇌ D-Galactose + Raffinose in the cytosol. a-galactosidase (stachyose) (EC 3.2.1.22), encoded by BE93_RS23800.
- H2O + Raffinose → D-Galactose + Sucrose in the cytosol. Raffinose galactohydrolase (EC 3.2.1.22), encoded by BE93_RS23800.
- Benzaldehyde cyanohydrin + Vicianose ⇌ H2O + (R)-Vicianin in the cytosol. Vicianin hydrolase, encoded by BE93_RS01700.

Genes: BE93_RS20245, WP_000144081.1, BE93_RS00655, BE93_RS23800, BE93_RS01700